Path2Models BMID000000140400: Pentose and glucuronate interconversions
Organism: Eubacterium limosum (strain KIST612)
9 reactions and 20 genes.
The model assigns no subsystems; reactions are grouped by the KEGG pathway of their KEGG reaction, so a group may be only a fragment of its pathway. Arrows are two-way because the pipeline did not curate directions.

1. D-Ribulose-5-phosphate 3-epimerase (MNXR4653_i), EC 5.1.3.1
   D-xylulose 5-phosphate(2-) <-> D-ribulose 5-phosphate(2-)  (intracellular)
   Genes: ELI_0012 or MetaCyc_GH0C_12_MONOMER or MetaCyc_GH0C_4562_MONOMER

2. ATP:D-ribulose 5-phosphotransferase (MNXR35612_i), EC 2.7.1.16, 2.7.1.47
   H(+) + D-ribulose 5-phosphate(2-) + ADP <-> ATP + D-Ribulose  (intracellular)
   Genes: ELI_1365

3. ATP:3-dehydro-L-gulonate 6-phosphotransferase (MNXR165_i), EC 2.7.1.53
   H(+) + 3-dehydro-L-gulonate 6-phosphate + ADP <-> ATP + 3-dehydro-L-gulonate  (intracellular)
   Genes: ELI_2866

4. L-ribulose-5-phosphate 4-epimerase (MNXR4588_i), EC 5.1.3.4
   D-xylulose 5-phosphate(2-) <-> L-ribulose 5-phosphate(2-)  (intracellular)
   Genes: ELI_1366 or MetaCyc_GH0C_1364_MONOMER

5. ATP:L-ribulose 5-phosphotransferase (MNXR4587_i), EC 2.7.1.16
   H(+) + ADP + L-ribulose 5-phosphate(2-) <-> L-Ribulose + ATP  (intracellular)
   Genes: ELI_1365

6. ATP:D-xylulose 5-phosphotransferase (MNXR35620_i), EC 2.7.1.17
   H(+) + D-xylulose 5-phosphate(2-) + ADP <-> ATP + D-Xylulose  (intracellular)
   Genes: ELI_0528 or ELI_0583 or ELI_1592 or ELI_1832 or ELI_1943 or ELI_3422

7. ATP:L-xylulose 5-phosphotransferase (MNXR35658_i), EC 2.7.1.53
   H(+) + L-xylulose 5-phosphate(2-) + ADP <-> ATP + L-Xylulose  (intracellular)
   Genes: ELI_2866

8. UTP:alpha-D-glucose-1-phosphate uridylyltransferase (MNXR37123_i), EC 2.7.7.9
   H(+) + diphosphate(3-) + UDP-D-glucose(2-) <-> H(+) + UTP (3-) + alpha-D-glucose 1-phosphate(2-)  (intracellular)
   Genes: ELI_4122 or MetaCyc_GH0C_4183_MONOMER

9. UDP-glucose:NAD+ 6-oxidoreductase (MNXR24865_i), EC 1.1.1.22
   H2O + UDP-D-glucose(2-) + 2 NAD(+) <-> 3 H(+) + 2 NADH(2-) + UDP-alpha-D-glucuronate(3-)  (intracellular)
   Genes: ELI_1796 or ELI_4123 or MetaCyc_GH0C_2403_MONOMER or MetaCyc_GH0C_2695_MONOMER or MetaCyc_GH0C_4184_MONOMER